# Pathogenic Escherichia coli infection - Klebsiella pneumoniae subsp. pneumoniae KPNIH31
KEGG pathway kpy05130
Organism: Klebsiella pneumoniae subsp. pneumoniae KPNIH31 (Prokaryotes > Bacteria > Enterobacteria > Klebsiella)
The steps and any description are KEGG's general ones. This genome's genes are matched to them by orthology.
Class: Human Diseases > Infectious disease: bacterial

Enteropathogenic E. coli (EPEC) and enterohemorrhagic E. coli (EHEC) are closely related pathogenic strains of Escherichia coli. The hallmark of EPEC/EHEC infections is induction of attaching and effacing (A/E) lesions that damage intestinal epithelial cells. The capacity to form A/E lesions is encoded mainly by the locus of enterocyte effacement (LEE) pathogenicity island. Tir, Map, EspF, EspG are known LEE-encoded effector proteins secreted via the type III secretion system, which is also LEE-encoded, into the host cell. EPEC and EHEC Tir's link the extracellular bacterium to the cell cytoskeleton. Map and EspF are involved in mitochondrion membrane permeabilization. EspG interacts with tubulins and stimulates microtubule destabilization. LEE-encoded adhesin or intimin (Eae) is exported via the general secretory pathway to the periplasm, where it is inserted into the outer membrane. In addition to Tir, two potential host cell-carried intimin receptors, beta1 integrin (ITGB1) and nucleolin (NCL), have so far been identified. The distinguishing feature of EHEC is the elaboration of Shiga-like toxin (Stx). Stx cleaves ribosomal RNA, thereby disrupting protein synthesis and killing the intoxicated epithelial or endothelial cells.

Genes:
- KPNIH31_10315: glyceraldehyde-3-phosphate dehydrogenase [K00134; EC 1.2.1.12]
- KPNIH31_11575: glyceraldehyde-3-phosphate dehydrogenase [K00134; EC 1.2.1.12]
- KPNIH31_12740: glyceraldehyde-3-phosphate dehydrogenase [K00134; EC 1.2.1.12]
